One subsystem of AGORA2 Helicobacter pylori A45, a genome-scale metabolic model of Helicobacter pylori A45, version 2.01: 4 reactions and 2 genes.
Reactions are grouped by the subsystem they have in other AGORA2 strains.

1. GTP:alpha-D-glucose-1-phosphate guanylyltransferase
   D-Glucose 1-phosphate + GTP + H+ -> GDP-glucose + Diphosphate  (cytoplasm)
   Genes: C528_RS16250

2. Glucose-1-Phosphate Thymidylyltransferase, EC 2.7.7.24
   dTTP + D-Glucose 1-phosphate + H+ -> dTDP-glucose(2-) + Diphosphate  (cytoplasm)
   MetaNetX MNXR69063

3. DTDPglucose 4, 6-Dehydratase, EC 4.2.1.46
   dTDP-glucose(2-) -> dTDP-4-dehydro-6-deoxy-alpha-D-glucose(2-) + H2O  (cytoplasm)
   MetaNetX MNXR5009

4. UDP-4-amino-4-deoxy-L-arabinose--oxoglutarate aminotransferase
   L-glutamate + UDP-4-ketopentose <-> 2-Oxoglutarate + UDP-4-amino-4-deoxy-L-arabinose  (cytoplasm)
   Genes: WP_001917663.1

Subsystem: Nucleotide sugar metabolism